Pathway: Carbapenem biosynthesis - Herbaspirillum sp. DW155
KEGG pathway hew00332
Organism: Herbaspirillum sp. DW155 (Prokaryotes > Bacteria > Betaproteobacteria > Herbaspirillum)
Genes are placed on KEGG's reference pathway by orthology. The organism may not use every step.
Class: Metabolism > Biosynthesis of other secondary metabolites

## Reactions
* L-Glutamate => L-Glutamyl 5-phosphate. ATP + L-Glutamate <=> ADP + L-Glutamyl 5-phosphate (R00239, EC 2.7.2.11). Catalysed by glutamate 5-kinase: proB (HBDW_03450).
* L-Glutamyl 5-phosphate => L-Glutamate 5-semialdehyde. L-Glutamate 5-semialdehyde + Orthophosphate + NADP+ <=> L-Glutamyl 5-phosphate + NADPH + H+ (R03313, EC 1.2.1.41). Catalysed by glutamate-5-semialdehyde dehydrogenase: HBDW_05700.
